Cardiolipin Biosynthesis CL(i-12:0/i-17:0/i-12:0/i-21:0) (SMP0052801, PW053709)

Organism: Homo sapiens
Category: Disease

Description
Cardiolipin (CL) is an important component of the inner mitochondrial membrane where it constitutes about 20% of the total lipid composition. It is essential for the optimal function of numerous enzymes that are involved in mitochondrial energy metabolism. (Wikipedia) Cardiolipin biosynthesis occurs mainly in the mitochondria, but there also exists an alternative synthesis route for CDP-diacylglycerol that takes place in the endoplasmic reticulum. This second route may supplement this pathway. All membrane-localized enzymes are coloured dark green in the image. First, dihydroxyacetone phosphate (or glycerone phosphate) from glycolysis is used by the cytosolic enzyme glycerol-3-phosphate dehydrogenase [NAD(+)] to synthesize sn-glycerol 3-phosphate. Second, the mitochondrial outer membrane enzyme glycerol-3-phosphate acyltransferase esterifies an acyl-group to the sn-1 position of sn-glycerol 3-phosphate to form 1-acyl-sn-glycerol 3-phosphate (lysophosphatidic acid or LPA). Third, the enzyme 1-acyl-sn-glycerol-3-phosphate acyltransferase converts LPA into phosphatidic acid (PA or 1,2-diacyl-sn-glycerol 3-phosphate) by esterifying an acyl-group to the sn-2 position of the glycerol backbone. PA is then transferred to the inner mitochondrial membrane to continue cardiolipin synthesis. Fourth, magnesium-dependent phosphatidate cytidylyltransferase catalyzes the conversion of PA into CDP-diacylglycerol. Fifth, CDP-diacylglycerol--glycerol-3-phosphate 3-phosphatidyltransferase synthesizes phosphatidylglycerophosphate (PGP). Sixth, phosphatidylglycerophosphatase and protein-tyrosine phosphatase dephosphorylates PGP to form phosphatidylglycerol (PG). Last, cardiolipin synthase catalyzes the synthesis of cardiolipin by transferring a phosphatidyl group from a second CDP-diacylglycerol to PG. It requires a divalent metal cation cofactor. Newly synthesized cardiolipins undergo remodeling, a process carried out by the enzyme tafazzin. A mutated tafazzin gene disrupts this post-synthetic remodeling and causes Barth syndrome (BTHS), an X-linked human disease (PMID: 16973164). BTHS patients seem to lack acyl specificity and consequently, many potential cardiolipin species can exist (PMID: 16226238).

Steps
1. NADH + Dihydroxyacetone phosphate + Hydrogen Ion => NAD + Glycerol 3-phosphate; catalyst: Glycerol-3-phosphate dehydrogenase [NAD(+)], cytoplasmic (GPD1)
2. Isododecanoyl-CoA + Glycerol 3-phosphate => Coenzyme A + LPA(i-12:0/0:0); catalyst: Glycerol-3-phosphate acyltransferase 1, mitochondrial (GPAM)
3. LPA(i-12:0/0:0) + Isoheptadecanoyl-CoA => Coenzyme A + PA(i-12:0/i-17:0); catalyst: 1-acyl-sn-glycerol-3-phosphate acyltransferase epsilon (AGPAT5)
4. Cytidine triphosphate + PA(i-12:0/i-17:0) => CDP-DG(i-12:0/i-17:0) + Pyrophosphate; catalyst: Phosphatidate cytidylyltransferase 2 (CDS2); EC 2.7.7.41
5. CDP-DG(i-12:0/i-17:0) + Glycerol 3-phosphate => Cytidine monophosphate + PGP(i-12:0/i-17:0); catalyst: CDP-diacylglycerol--glycerol-3-phosphate 3-phosphatidyltransferase, mitochondrial (PGS1); EC 2.7.8.5
6. PGP(i-12:0/i-17:0) + Water => PG(i-12:0/i-17:0) + Phosphate; catalyst: Phosphatidylglycerophosphatase and protein-tyrosine phosphatase 1 (PTPMT1)
7. CDP-DG(i-12:0/i-21:0) + PG(i-12:0/i-17:0) => Cytidine monophosphate + CL(i-12:0/i-17:0/i-12:0/i-21:0); catalyst: Cardiolipin synthase (CRLS1)

Linked pathways
Glycolysis via Dihydroxyacetone phosphate

Proteins
Phosphatidate cytidylyltransferase 2 (CDS2, O95674); Cardiolipin synthase (CRLS1, Q9UJA2); CDP-diacylglycerol--glycerol-3-phosphate 3-phosphatidyltransferase, mitochondrial (PGS1, Q32NB8); Glycerol-3-phosphate acyltransferase 1, mitochondrial (GPAM, Q9HCL2); Glycerol-3-phosphate dehydrogenase [NAD(+)], cytoplasmic (GPD1, P21695); Phosphatidylglycerophosphatase and protein-tyrosine phosphatase 1 (PTPMT1, Q8WUK0); 1-acyl-sn-glycerol-3-phosphate acyltransferase epsilon (AGPAT5, Q9NUQ2)

Metabolites
CDP-DG(i-12:0/i-17:0); CDP-DG(i-12:0/i-21:0); CL(i-12:0/i-17:0/i-12:0/i-21:0); Coenzyme A; Cytidine monophosphate; Cytidine triphosphate; Dihydroxyacetone phosphate; Glycerol 3-phosphate; Hydrogen Ion; Isododecanoyl-CoA; Isoheptadecanoyl-CoA; LPA(i-12:0/0:0); NAD; NADH; PA(i-12:0/i-17:0); PG(i-12:0/i-17:0); PGP(i-12:0/i-17:0); Phosphate; Pyrophosphate; Water

References
PMID 16678169, PMID 21173190, PMID 22409430, PMID 18238778, PMID 16460752, PMID 24549054, PMID 7772607, PMID 14702039, PMID 17974005